Gut microbiome atlas model msp_0275: Ubiquinone and other terpenoid-quinone biosynthesis
Organism: Prevotella stercorea (metagenomic species pangenome msp_0275)
16 reactions.
The model file names no subsystems; reactions are grouped by the subsystem or pathway that their identifiers have in BiGG, VMH, KEGG or MetaCyc, so a group may be only a fragment of its pathway.

- 2-Oxoglutarate + L-Tyrosine <-> L-Glutamate + p-hydroxyphenylpyruvate in the cytosol. L-Tyrosine:2-oxoglutarate aminotransferase (EC 2.6.1.1, 2.6.1.1, 2.6.1.9, 2.6.1.5, 2.6.1.57, 2.6.1.9), no gene assigned.
- Chorismate -> Pyruvate + 4-Hydroxybenzoate in the cytosol. chorismate pyruvate-lyase (4-hydroxybenzoate-forming) (EC 4.1.3.40), no gene assigned.
- Chorismate <-> Isochorismate in the cytosol. Chorismate hydroxymutase (EC 5.4.4.2, 5.4.99.6), no gene assigned.
- 2-Oxoglutarate + H+ + Isochorismate -> CO2 + 2-Succinyl-5-enolpyruvyl-6-hydroxy-3-cyclohexene-1-carboxylate in the cytosol. 2-succinyl-5-enolpyruvyl-6-hydroxy-3-cyclohexene-1-carboxylate (EC 2.2.1.9), no gene assigned.
- 2-Succinyl-5-enolpyruvyl-6-hydroxy-3-cyclohexene-1-carboxylate -> Pyruvate + SHCHC in the cytosol. 2-succinyl-6-hydroxy-2,4-cyclohexadiene-1-carboxylate synthase (EC 4.2.99.20), no gene assigned.
- SHCHC -> H2O + Succinylbenzoate in the cytosol. O-succinylbenzoate-CoA synthase (EC 4.2.1.-, 4.2.1.113), no gene assigned.
- ATP + CoA + H+ + Succinylbenzoate -> PPi + AMP + Succinylbenzoyl-CoA in the cytosol. O-Succinylbenzoate:CoA ligase (AMP-forming) (EC 6.2.1.26), no gene assigned.
- H+ + Succinylbenzoyl-CoA -> H2O + 1,4-Dihydroxy-2-naphthoyl-CoA in the cytosol. rxn05024 (EC 4.1.3.36), no gene assigned.
- H2O + 1,4-Dihydroxy-2-naphthoyl-CoA -> CoA + H+ + 1-4-Dihydroxy-2-naphthoate in the cytosol. rxn05023 (EC 3.1.2.-), no gene assigned.
- 1-4-Dihydroxy-2-naphthoate + Phytyl diphosphate -> CO2 + PPi + H+ + Demethylphylloquinone in the cytosol. rxn04673 (EC 2.5.1.-), no gene assigned.
- S-Adenosyl-L-methionine + Demethylphylloquinone -> S-Adenosyl-homocysteine + H+ + Vitamin K1 in the cytosol. rxn04674 (EC 2.1.1.-), no gene assigned.
- H+ + 3-Octaprenyl-4-hydroxybenzoate -> CO2 + 2-Octaprenylphenol in the cytosol. Octaprenyl-hydroxybenzoate decarboxylase (EC 4.1.1.-), no gene assigned.
- S-Adenosyl-L-methionine + 2-Octaprenyl-6-methoxy-1,4-benzoquinone -> S-Adenosyl-homocysteine + H+ + 2-Octaprenyl-3-methyl-6-methoxy-1,4-benzoquinone in the cytosol. rxn03397 (EC 2.1.1.-), no gene assigned.
- S-Adenosyl-L-methionine + H+ + 2dmmq7 -> S-Adenosyl-homocysteine + mql7 in the cytosol. s-adenosylmethione:2-demethylmenaquinol methyltransferase (EC 2.1.1.-), no gene assigned.
- S-Adenosyl-L-methionine + 2-Methyl-6-phytylquinol -> S-Adenosyl-homocysteine + H+ + 2,3-Dimethyl-5-phytylquinol in the cytosol. rxn07332 (EC 2.1.1.-, 2.1.1.295), no gene assigned.
- CO2 + 2-Polyprenylphenol <-> H+ + 4-Hydroxy-3-polyprenylbenzoate in the cytosol. rxn11642 (EC 4.1.1.-), no gene assigned.